AGORA 1.03 Blautia hansenii VPI C7-24, DSM 20583: Folate metabolism
Organism: Blautia hansenii VPI C7-24, DSM 20583
30 reactions and 20 genes.

1. 4-amino-4-deoxychorismate synthase, EC 2.6.1.85
   chorismate + L-glutamine => 4-amino-4-deoxychorismate + L-glutamate(1-)  (cytosol)
   Genes: 537007.6.peg.429 and 537007.6.peg.430

2. 4-aminobenzoate synthase, EC 4.1.3.38
   4-amino-4-deoxychorismate => 4-Aminobenzoate + H+ + pyruvate  (cytosol)
   Genes: 537007.6.peg.431

3. dihydropteroate synthase
   2-Amino-4-hydroxy-6-hydroxymethyl-7,8-dihydropteridine + 4-Aminobenzoate => Dihydropteroate + H2O  (cytosol)
   Genes: 537007.6.peg.425

4. dihydrofolate synthase, EC 6.3.2.12, 6.3.2.17
   ATP + Dihydropteroate + L-glutamate(1-) => ADP + 7,8-Dihydrofolate + H+ + phosphate  (cytosol)
   Genes: 537007.6.peg.1875 or 537007.6.peg.428

5. dihydrofolate reductase
   7,8-Dihydrofolate + NADP+ <=> Folate + NADPH  (cytosol)
   Genes: 537007.6.peg.2802

6. Dihydrofolate Reductase, EC 1.5.1.3
   7,8-Dihydrofolate + H+ + NADPH <=> NADP+ + 5,6,7,8-Tetrahydrofolate  (cytosol)
   Genes: 537007.6.peg.2802

7. Folylpolyglutamate Synthetase
   ATP + 4 L-glutamate(1-) + 5,6,7,8-Tetrahydrofolate => pentaglutamyl folate (THF) + ADP + 3 H2O + H+ + phosphate  (cytosol)
   Genes: 537007.6.peg.1875 or 537007.6.peg.428

8. TetrahydrofolateL-glutamate gamma-ligase (ADP-forming), EC 6.3.2.17
   ATP + L-glutamate(1-) + 5,6,7,8-Tetrahydrofolate => ADP + H+ + phosphate + Tetrahydrofolyl-[Glu](2)  (cytosol)
   Genes: 537007.6.peg.1875 or 537007.6.peg.428

9. Formate-Tetrahydrofolate Ligase
   ATP + Formate + 5,6,7,8-Tetrahydrofolate => 10-Formyltetrahydrofolate + ADP + phosphate  (cytosol)
   Genes: (537007.6.peg.152 and 537007.6.peg.153) or 537007.6.peg.1606

10. Folylpolyglutamate Synthetase (10Fthf)
   10-Formyltetrahydrofolate + ATP + 4 L-glutamate(1-) => 10-formyltetrahydrofolate-[Glu](5) + ADP + 3 H2O + H+ + phosphate  (cytosol)
   Genes: 537007.6.peg.1875 or 537007.6.peg.428

11. Methenyltetrahydrofolate Cyclohydrolase, EC 1.5.1.15, 3.5.4.9
   H2O + 5,10-Methenyltetrahydrofolate <=> 10-Formyltetrahydrofolate + H+  (cytosol)
   Genes: (537007.6.peg.152 and 537007.6.peg.153) or (537007.6.peg.1606 and 537007.6.peg.1608)

12. Glutamate formiminotransferase (EC 2.1.2.5) @ Glutamate formyltransferase
   5-Formiminotetrahydrofolate + L-glutamate(1-) <=> N-Formimidoyl-L-glutamate + H+ + 5,6,7,8-Tetrahydrofolate  (cytosol)
   Genes: 537007.6.peg.967

13. dihydropteroate synthase, EC 2.5.1.15
   4-Aminobenzoate + 6-hydroxymethyl-dihydropterin pyrophosphate => Dihydropteroate + Diphosphate  (cytosol)
   Genes: 537007.6.peg.425

14. dihydropteroate synthase, EC 2.5.1.15
   2-Amino-4-hydroxy-6-hydroxymethyl-7,8-dihydropteridine diphosphate + 4-Aminobenzoate => Dihydropteroate + Diphosphate  (cytosol)
   Genes: 537007.6.peg.425

15. alkaline phosphatase (Dihydroneopterin), EC 3.1.3.1
   7,8-dihydroneopterin 3-triphosphate(4-) + 3 H2O => Dihydroneopterin + 2 H+ + 3 phosphate  (cytosol)
   Genes: 537007.6.peg.426

16. dihydroneopterin aldolase
   Dihydroneopterin => 2-Amino-4-hydroxy-6-hydroxymethyl-7,8-dihydropteridine + glycolaldehyde  (cytosol)
   Genes: 537007.6.peg.424

17. 2-amino-4-hydroxy-6-hydroxymethyldihydropteridine diphosphokinase
   2-Amino-4-hydroxy-6-hydroxymethyl-7,8-dihydropteridine + ATP => 2-Amino-4-hydroxy-6-hydroxymethyl-7,8-dihydropteridine diphosphate + AMP + H+  (cytosol)
   Genes: 537007.6.peg.424

18. dihydroneopterin aldolase
   Dihydroneopterin => 6-hydroxymethyl dihydropterin + glycolaldehyde  (cytosol)
   Genes: 537007.6.peg.424

19. 6-hydroxymethyl-dihydropterin pyrophosphokinase, EC 2.7.6.3
   6-hydroxymethyl dihydropterin + ATP => 6-hydroxymethyl-dihydropterin pyrophosphate + AMP + H+  (cytosol)
   Genes: 537007.6.peg.424

20. Meso-diaminopimelate D-dehydrogenase
   meso-2,6-Diaminoheptanedioate + H2O + NADP+ <=> H+ + L-2-Amino-6-oxopimelate + NADPH + Ammonium  (cytosol)
   Genes: 537007.6.peg.2675

21. Dihydroneopterin triphosphate pyrophosphatase, EC 3.6.1.67
   7,8-dihydroneopterin 3-triphosphate(4-) + H2O => Dihydroneopterin monophosphate + H+ + Diphosphate  (cytosol)
   Genes: 537007.6.peg.426

22. Formiminotetrahydrofolate Cyclodeaminase (Ec 4.3.1.4)
   5-Formiminotetrahydrofolate + 2 H+ <=> 5,10-Methenyltetrahydrofolate + Ammonium  (cytosol)
   Genes: 537007.6.peg.1607 or 537007.6.peg.968

23. Methylenetetrahydrofolate Dehydrogenase (NADP), EC 1.5.1.5
   5,10-Methylenetetrahydrofolate + NADP+ <=> 5,10-Methenyltetrahydrofolate + NADPH  (cytosol)
   Genes: 537007.6.peg.1608

24. 5-Formethyltetrahydrofolate Cyclo-Ligase, EC 6.3.3.2
   5-formyltetrahydrofolate(2-) + ATP => ADP + 5,10-Methenyltetrahydrofolate + phosphate  (cytosol)
   Genes: 537007.6.peg.342

25. methylenetetrahydrofolate reductase NADPH2
   5-Methyltetrahydrofolate + NADP+ <=> 2 H+ + 5,10-Methylenetetrahydrofolate + NADPH  (cytosol)
   Genes: 537007.6.peg.1595

26. 5-Methyltetrahydrofolate:NAD+ Oxidoreductase / Ec:1.5.1.20
   5-Methyltetrahydrofolate + NAD+ <=> 2 H+ + 5,10-Methylenetetrahydrofolate + NADH  (cytosol)
   Genes: 537007.6.peg.1595

27. GTP 7, 8-8, 9-Dihydrolase, EC 3.5.4.16
   GTP + H2O => Formamidopyrimidine nucleoside triphosphate  (cytosol)
   Genes: 537007.6.peg.427

28. Formamidopyrimidine Nucleoside Triphosphate 7, 8-8, 9-Dihydrolase, EC 3.5.4.16
   Formamidopyrimidine nucleoside triphosphate + H2O => 2,5-Diaminopyrimidine nucleoside triphosphate + Formate + H+  (cytosol)
   Genes: 537007.6.peg.427

29. GTP 7, 8-8, 9-Dihydrolase, EC 3.5.4.16
   2,5-Diaminopyrimidine nucleoside triphosphate => 2,5-Diamino-6-(5-triphosphoryl-3,4-trihydroxy-2-oxopentyl)- amino-4-oxopyrimidine  (cytosol)
   Genes: 537007.6.peg.427

30. 2-Amino-4-Hydroxy-6- (Erythro-1, 2, 3-Trihydroxypropyl) Dihydropteridine Triphosphate 7, 8-8, 9-Dihydrolase, EC 3.5.4.16
   7,8-dihydroneopterin 3-triphosphate(4-) + H2O => 2,5-Diamino-6-(5-triphosphoryl-3,4-trihydroxy-2-oxopentyl)- amino-4-oxopyrimidine  (cytosol)
   Genes: 537007.6.peg.427

Genes: 537007.6.peg.431, 537007.6.peg.429, 537007.6.peg.430, 537007.6.peg.426, 537007.6.peg.2675, 537007.6.peg.2802, 537007.6.peg.1875, 537007.6.peg.428, 537007.6.peg.424, 537007.6.peg.425, 537007.6.peg.1607, 537007.6.peg.968, 537007.6.peg.342, 537007.6.peg.152, 537007.6.peg.153, 537007.6.peg.1606, 537007.6.peg.967, 537007.6.peg.1595, 537007.6.peg.1608, 537007.6.peg.427